One subsystem of filtered-Reactions.tbl (DriesClose/Validation-PaRMMoSaHN), a genome-scale metabolic model of an organism or community that the file does not name: 15 reactions and 9 genes.

1. cellobiose glucohydrolase, EC 3.2.1.21
   H2O + CELB => 2 beta-D-Glucose  (cytosol)
   Genes: KDHFCO_01005 or KDHFCO_02295 or KDHFCO_03965 or KDHFCO_05010 or KDHFCO_05015 or KDHFCO_05270 or KDHFCO_05495 or KDHFCO_07585 or KDHFCO_09030

2. cellobiose glucohydrolase, EC 3.2.1.21
   H2O + CELB => 2 D-Glucose  (cytosol)
   Genes: KDHFCO_01005 or KDHFCO_02295 or KDHFCO_03965 or KDHFCO_05010 or KDHFCO_05015 or KDHFCO_05270 or KDHFCO_05495 or KDHFCO_07585 or KDHFCO_09030

3. beta-glucosidase (methyl-alpha-D-glucoside), EC 3.2.1.21
   H2O + alpha-Methyl-D-glucoside <=> D-Glucose + Methanol  (cytosol)
   Genes: KDHFCO_01005 or KDHFCO_02295 or KDHFCO_03965 or KDHFCO_05010 or KDHFCO_05015 or KDHFCO_05270 or KDHFCO_05495 or KDHFCO_07585 or KDHFCO_09030

4. beta-glucosidase, EC 3.2.1.21
   H2O + beta-Methylglucoside <=> D-Glucose + Methanol  (cytosol)
   Genes: KDHFCO_01005 or KDHFCO_02295 or KDHFCO_03965 or KDHFCO_05010 or KDHFCO_05015 or KDHFCO_05270 or KDHFCO_05495 or KDHFCO_07585 or KDHFCO_09030

5. beta-D-Glucosyl-2-coumarinate glucohydrolase, EC 3.2.1.21
   H2O + beta-D-Glucosyl-2-coumarinate => D-Glucose + 2-Coumarinate  (cytosol)
   Genes: KDHFCO_01005 or KDHFCO_02295 or KDHFCO_03965 or KDHFCO_05010 or KDHFCO_05015 or KDHFCO_05270 or KDHFCO_05495 or KDHFCO_07585 or KDHFCO_09030

6. D-Glucoside glucohydrolase, EC 3.2.1.21
   H2O + D-Glucoside => D-Glucose + ROH  (cytosol)
   Genes: KDHFCO_01005 or KDHFCO_02295 or KDHFCO_03965 or KDHFCO_05010 or KDHFCO_05015 or KDHFCO_05270 or KDHFCO_05495 or KDHFCO_07585 or KDHFCO_09030

7. Cyanoglycoside glucohydrolase, EC 3.2.1.21
   H2O + Cyanoglycoside => D-Glucose + Cyanohydrin  (cytosol)
   Genes: KDHFCO_01005 or KDHFCO_02295 or KDHFCO_03965 or KDHFCO_05010 or KDHFCO_05015 or KDHFCO_05270 or KDHFCO_05495 or KDHFCO_07585 or KDHFCO_09030

8. cellobiose glucohydrolase, EC 3.2.1.21
   H2O + beta-Cellobiose => 2 beta-D-Glucose  (cytosol)
   Genes: KDHFCO_01005 or KDHFCO_02295 or KDHFCO_03965 or KDHFCO_05010 or KDHFCO_05015 or KDHFCO_05270 or KDHFCO_05495 or KDHFCO_07585 or KDHFCO_09030

9. cellobiose glucohydrolase, EC 3.2.1.21
   H2O + alpha-Cellobiose => 2 ALPHA-D-GLUCOSE  (cytosol)
   Genes: KDHFCO_01005 or KDHFCO_02295 or KDHFCO_03965 or KDHFCO_05010 or KDHFCO_05015 or KDHFCO_05270 or KDHFCO_05495 or KDHFCO_07585 or KDHFCO_09030

10. Cyanoglycoside glucohydrolase, EC 3.2.1.21
   H2O + Cyanoglycoside => beta-D-Glucose + Cyanohydrin  (cytosol)
   Genes: KDHFCO_01005 or KDHFCO_02295 or KDHFCO_03965 or KDHFCO_05010 or KDHFCO_05015 or KDHFCO_05270 or KDHFCO_05495 or KDHFCO_07585 or KDHFCO_09030

11. Cyanoglycoside glucohydrolase, EC 3.2.1.21
   H2O + Cyanoglycoside => Cyanohydrin + ALPHA-D-GLUCOSE  (cytosol)
   Genes: KDHFCO_01005 or KDHFCO_02295 or KDHFCO_03965 or KDHFCO_05010 or KDHFCO_05015 or KDHFCO_05270 or KDHFCO_05495 or KDHFCO_07585 or KDHFCO_09030

12. beta-D-Glucosyl-2-coumarinate glucohydrolase, EC 3.2.1.21
   H2O + beta-D-Glucosyl-2-coumarinate => beta-D-Glucose + 2-Coumarinate  (cytosol)
   Genes: KDHFCO_01005 or KDHFCO_02295 or KDHFCO_03965 or KDHFCO_05010 or KDHFCO_05015 or KDHFCO_05270 or KDHFCO_05495 or KDHFCO_07585 or KDHFCO_09030

13. beta-D-Glucosyl-2-coumarinate glucohydrolase, EC 3.2.1.21
   H2O + beta-D-Glucosyl-2-coumarinate => 2-Coumarinate + ALPHA-D-GLUCOSE  (cytosol)
   Genes: KDHFCO_01005 or KDHFCO_02295 or KDHFCO_03965 or KDHFCO_05010 or KDHFCO_05015 or KDHFCO_05270 or KDHFCO_05495 or KDHFCO_07585 or KDHFCO_09030

14. 1,4-beta-D-Glucan glucohydrolase, EC 3.2.1.21
   H2O + Cellulose => beta-D-Glucose  (cytosol)
   Genes: KDHFCO_01005 or KDHFCO_02295 or KDHFCO_03965 or KDHFCO_05010 or KDHFCO_05015 or KDHFCO_05270 or KDHFCO_05495 or KDHFCO_07585 or KDHFCO_09030

15. Extracellular cellulose degradation, EC 3.2.1.21
   499 H2O + Cellulose-e0 => 500 D-Glucose  (extracellular space)
   Genes: KDHFCO_01005 or KDHFCO_02295 or KDHFCO_03965 or KDHFCO_05010 or KDHFCO_05015 or KDHFCO_05270 or KDHFCO_05495 or KDHFCO_07585 or KDHFCO_09030

Genes: KDHFCO_01005, KDHFCO_02295, KDHFCO_03965, KDHFCO_05010, KDHFCO_05015, KDHFCO_05270, KDHFCO_05495, KDHFCO_07585, KDHFCO_09030

Subsystem: lotaustralin degradation